GCF_022845735.1 (pascalaldo/bigg_models_data): Stickland Reaction
Organism: an organism or community that the file does not name
3 reactions and 3 genes.
The model file names no subsystems; reactions are grouped by the subsystem or pathway that their identifiers have in BiGG, VMH, KEGG or MetaCyc, so a group may be only a fragment of its pathway.

1. D-alanine transaminase (ALATA_D), EC 2.6.1.21
   2-Oxoglutarate + D-Alanine <=> D-Glutamate + Pyruvate  (cytosol)
   Genes: CLOINNGCF_022845735_18980 or CLOINNGCF_022845735_19055

2. OIVD2E
   (S)-3-Methyl-2-oxopentanoate + CoA + 4 H+ + NAD+ => CO2 + 2-methylbutanoyl-CoA + NADH  (cytosol)

3. SR5
   Glycine betaine + Phosphate + Reduced thioredoxin + H+ => Acetyl phosphate + H2O + Trimethylamine + Oxidized thioredoxin  (cytosol)
   Genes: CLOINNGCF_022845735_02260